Nicotinate and nicotinamide metabolism in Clostridium felsineum
Subsystem of 36839.0 (lanl/friendlyNets), a genome-scale metabolic model of Clostridium felsineum. It holds 16 reactions and 16 genes.
The model file names no subsystems; reactions are grouped by the subsystem or pathway that their identifiers have in BiGG, VMH, KEGG or MetaCyc, so a group may be only a fragment of its pathway.

reaction | equation | compartment | EC | gene rule | PMID
NAD+ phosphohydrolase | H2O + NAD -> AMP + 2 H+ + Nicotinamide ribonucleotide | cytosol | 3.6.1.22, 3.6.1.9 | WP_077852112.1 | -
Nicotinamide ribonucleotide phosphohydrolase | Nicotinamide ribonucleotide + H2O -> N-Ribosylnicotinamide + Phosphate | cytosol | 3.1.3.5 | WP_077852725.1 | -
N-Ribosylnicotinamide:orthophosphate ribosyltransferase | Phosphate + N-Ribosylnicotinamide <-> H+ + Nicotinamide + Ribose 1-phosphate | cytosol | 2.4.2.1 | WP_077853316.1 or WP_077853316.1 | -
Nicotinamide amidohydrolase | Nicotinamide + H2O -> Niacin + NH3 | cytosol | 3.5.1.19, 3.5.1.4 | WP_077835386.1 | -
nicotinic acid mononucleotide pyrophosphorylase | H2O + ATP + PRPP + Niacin -> ADP + Phosphate + PPi + H+ + Nicotinate ribonucleotide | cytosol | 2.4.2.11, 6.3.4.21 | WP_077853397.1 or WP_077851570.1 | -
Nicotinate D-ribonucleotide phosphohydrolase | Nicotinate ribonucleotide + H2O -> Nicotinate D-ribonucleoside + Phosphate | cytosol | 3.1.3.5 | WP_077852725.1 or WP_242951843.1 | -
Nicotinate D-ribonucleoside:orthophosphate ribosyltransferase | Phosphate + Nicotinate D-ribonucleoside <-> H+ + Niacin + Ribose 1-phosphate | cytosol | 2.4.2.1 | WP_077853316.1 | -
Nicotinate D-ribonucleotide:diphosphate phosphoribosyltransferase | PPi + Nicotinate ribonucleotide <-> PRPP + Niacin | cytosol | 2.4.2.11 | WP_077853397.1 or WP_077851570.1 | -
Nicotinate-nucleotide:pyrophosphate phosphoribosyltransferase (carboxylating) | H+ + PRPP + Quinolinate -> CO2 + PPi + Nicotinate ribonucleotide | cytosol | 2.4.2.19 | WP_077835431.1 | -
Nicotinamide-D-ribonucleotide amidohydrolase | H2O + Nicotinamide ribonucleotide <-> NH3 + Nicotinate ribonucleotide | cytosol | 3.5.1.42 | WP_077851426.1 | -
ATP:nicotinamide-nucleotide adenylyltransferase | ATP + Nicotinate ribonucleotide <-> Deamido-NAD + PPi | cytosol | 2.7.7.1, 2.7.7.18 | WP_077833448.1 or WP_077851569.1 | -
deamido-NAD+:ammonia ligase (AMP-forming) | ATP + NH3 + Deamido-NAD -> NAD + PPi + AMP + 2 H+ | cytosol | 6.3.1.5, 6.3.5.1 | WP_077851225.1 or WP_077851568.1 | -
ATP:nicotinamide-nucleotide adenylyltransferase | ATP + Nicotinamide ribonucleotide -> NAD + PPi | cytosol | 2.7.7.1, 2.7.7.18 | WP_077833448.1 or WP_077851569.1 | -
ATP:NAD+ 2'-phosphotransferase | ATP + NAD -> NADP + ADP + H+ | cytosol | 2.7.1.23 | WP_077851302.1 | -
L-aspartate:oxygen oxidoreductase | O2 + L-Aspartate -> H2O2 + H+ + Iminoaspartate | cytosol | 1.4.3.16 | WP_077853408.1 | -
glycerone phosphate:iminosuccinate alkyltransferase (cyclizing) | Glycerone-phosphate + Iminoaspartate -> Quinolinate + 2 H2O + Phosphate | cytosol | 2.5.1.72 | WP_077853409.1 | -